SRR9205655.asm1 (Gibbons-Lab/2021_microbiome_course_data): Alternate Carbon, Levulinate Metabolism
Organism: an organism or community that the file does not name
7 reactions and 2 genes.
The model file names no subsystems; reactions are grouped by the subsystem or pathway that their identifiers have in BiGG, VMH, KEGG or MetaCyc, so a group may be only a fragment of its pathway.

- 4 Oxopentanoate + ATP + CoA => 4 Oxopentanoyl CoA + AMP + Diphosphate in the cytosol. Levulinate CoA ligase, encoded by k141_78_23.
- 4 Oxopentanoyl CoA + H+ + NADH => 4 Hydroxypentanoyl CoA + NAD+ in the cytosol. 4 Oxopentanoyl CoA 4 dehydrogenase (NAD), encoded by k141_28_77.
- 4 Hydroxypentanoyl CoA + ATP => 4 Phosphooxypentanoyl CoA + ADP + H+ in the cytosol. 4 Hydroxypentanoyl CoA kinase, no gene assigned.
- 4 Phosphooxypentanoyl CoA => 3 Pentenoyl CoA + Phosphate in the cytosol. 4 (Phosphooxy pentanoyl CoA mutase, no gene assigned.
- 3 Pentenoyl CoA <=> 2 Pentenoyl CoA in the cytosol. 4 (Phosphooxy pentanoyl CoA mutase, no gene assigned.
- 2 Pentenoyl CoA + H2O => 3-Hydroxypentoyl-CoA in the cytosol. 4 (Phosphooxy pentanoyl CoA mutase, no gene assigned.
- 4 Oxopentanoyl CoA + H+ + NADPH => 4 Hydroxypentanoyl CoA + NADP+ in the cytosol. 4 Oxopentanoyl CoA 4 dehydrogenase (NADP), encoded by k141_28_77.